KBase model GCF_000294775.2: Alanine, aspartate and glutamate metabolism
Organism: Cytobacillus oceanisediminis 2691
17 reactions and 32 genes.
The model file names no subsystems; reactions are grouped by the subsystem or pathway that their identifiers have in BiGG, VMH, KEGG or MetaCyc, so a group may be only a fragment of its pathway.

1. L-Alanine:glyoxylate aminotransferase, EC 2.6.1.44
   L-Alanine + Glyoxalate <=> Pyruvate + Glycine  (cytosol)
   Genes: A361_RS14430

2. L-Alanine:NAD+ oxidoreductase (deaminating), EC 1.4.1.1
   H2O + NAD + L-Alanine <=> NADH + NH3 + Pyruvate + H+  (cytosol)
   Genes: A361_RS22280 and A361_RS23605 and A361_RS15245 and A361_RS16950

3. (S)-1-pyrroline-5-carboxylate:NAD+ oxidoreductase, EC 1.5.1.12
   2 H2O + NAD + 1-Pyrroline-5-carboxylate <=> NADH + L-Glutamate + H+  (cytosol)
   Genes: A361_RS15940 and A361_RS23430 and A361_RS01950

4. L-glutamine:D-fructose-6-phosphate isomerase (deaminating), EC 2.6.1.16
   L-Glutamine + D-fructose-6-phosphate <=> L-Glutamate + D-Glucosamine phosphate  (cytosol)
   Genes: A361_RS01060

5. L-Glutamate:NAD+ oxidoreductase (deaminating), EC 1.4.1.2, 1.4.1.3, 1.4.1.4
   H2O + NAD + L-Glutamate <=> NADH + NH3 + 2-Oxoglutarate + H+  (cytosol)
   Genes: A361_RS23420 and A361_RS19595

6. 4-Aminobutanoate:2-oxoglutarate aminotransferase, EC 2.6.1.19
   2-Oxoglutarate + GABA <=> L-Glutamate + 4-Oxobutanoate  (cytosol)
   Genes: A361_RS21600 and A361_RS18680 and A361_RS04095

7. L-Glutamate:ammonia ligase (ADP-forming), EC 6.3.1.2
   ATP + NH3 + L-Glutamate => ADP + Phosphate + L-Glutamine + H+  (cytosol)
   Genes: A361_RS10325

8. L-aspartate:L-glutamine amido-ligase (AMP-forming), EC 6.3.5.4
   H2O + ATP + L-Aspartate + L-Glutamine => PPi + AMP + L-Glutamate + 2 H+ + L-Asparagine  (cytosol)
   Genes: A361_RS23310

9. L-Aspartate:2-oxoglutarate aminotransferase, EC 2.6.1.1
   2-Oxoglutarate + L-Aspartate <=> L-Glutamate + Oxaloacetate  (cytosol)
   Genes: A361_RS24515 and A361_RS11135 and A361_RS02945 and A361_RS19280 and A361_RS03665 and A361_RS14885

10. L-Glutamate:NADP+ oxidoreductase (transaminating), EC 1.4.1.13
   NADP + 2 L-Glutamate <=> NADPH + 2-Oxoglutarate + L-Glutamine + H+  (cytosol)
   Genes: A361_RS06160

11. L-Glutamine amidohydrolase, EC 3.5.1.2, 3.5.1.38, 6.3.5.4
   H2O + L-Glutamine => NH3 + L-Glutamate  (cytosol)
   Genes: A361_RS08930

12. L-Asparagine amidohydrolase, EC 3.5.1.1, 3.5.1.38
   H2O + L-Asparagine => NH3 + L-Aspartate  (cytosol)
   Genes: A361_RS08400 and A361_RS19585

13. L-Aspartic acid:oxygen oxidoreductase (deaminating), EC 1.4.3.16, 1.4.3.2
   H2O + O2 + L-Aspartate => NH3 + H2O2 + Oxaloacetate  (cytosol)
   Genes: A361_RS21615

14. L-Aspartate:ammonia ligase (AMP-forming), EC 6.3.1.1, 6.3.5.4
   ATP + NH3 + L-Aspartate => PPi + AMP + 2 H+ + L-Asparagine  (cytosol)
   Genes: A361_RS03255

15. L-Citrulline:L-aspartate ligase (AMP-forming), EC 6.3.4.5
   ATP + L-Aspartate + Citrulline <=> PPi + AMP + 2 H+ + L-Argininosuccinate  (cytosol)
   Genes: A361_RS22295

16. 2-(Nomega-L-arginino)succinate arginine-lyase (fumarate-forming), EC 4.3.2.1
   L-Argininosuccinate <=> L-Arginine + Fumarate  (cytosol)
   Genes: A361_RS22290 and A361_RS25165

17. L-Aspartate ammonia-lyase, EC 3.5.1.38, 4.3.1.1
   L-Aspartate <=> NH3 + Fumarate  (cytosol)
   Genes: A361_RS26635

Genes: A361_RS21615, A361_RS23310, A361_RS22290, A361_RS25165, A361_RS03255, A361_RS14430, A361_RS01060, A361_RS15940, A361_RS23430, A361_RS01950, A361_RS23420, A361_RS19595, A361_RS21600, A361_RS18680, A361_RS04095, A361_RS10325, A361_RS08930, A361_RS22280, A361_RS23605, A361_RS15245, A361_RS16950, A361_RS24515, A361_RS11135, A361_RS02945, A361_RS19280, A361_RS03665, A361_RS14885, A361_RS22295, A361_RS06160, A361_RS08400, A361_RS19585, A361_RS26635